Pathway: Pyruvate metabolism - Psychrobacter sp. PRwf-1
KEGG pathway prw00620
Organism: Psychrobacter sp. PRwf-1 (Prokaryotes > Bacteria > other Gammaproteobacteria > Psychrobacter)
Genes are placed on KEGG's reference pathway by orthology. The organism may not use every step.
Class: Metabolism > Carbohydrate metabolism

## Pyruvate oxidation, pyruvate => acetyl-CoA (module M00307, complete in this genome)
1. Pyruvate + Thiamin diphosphate => 2-(alpha-Hydroxyethyl)thiamine diphosphate. Pyruvate + Thiamin diphosphate <=> 2-(alpha-Hydroxyethyl)thiamine diphosphate + CO2 (R00014, EC 1.2.4.1). Catalysed by pyruvate dehydrogenase E1 component: PsycPRwf_1404.
2. 2-(alpha-Hydroxyethyl)thiamine diphosphate + Enzyme N6-(lipoyl)lysine <=> [Dihydrolipoyllysine-residue acetyltransferase] S-acetyldihydrolipoyllysine + Thiamin diphosphate (R03270, EC 1.2.4.1). Catalysed by pyruvate dehydrogenase E1 component: PsycPRwf_1404.
3. [Dihydrolipoyllysine-residue acetyltransferase] S-acetyldihydrolipoyllysine <=> Acetyl-CoA + Enzyme N6-(dihydrolipoyl)lysine. Acetyl-CoA + Enzyme N6-(dihydrolipoyl)lysine <=> CoA + [Dihydrolipoyllysine-residue acetyltransferase] S-acetyldihydrolipoyllysine (R02569, EC 2.3.1.12). Catalysed by pyruvate dehydrogenase E2 component (dihydrolipoyllysine-residue acetyltransferase): PsycPRwf_1403.
- Alternative to steps 1-3: Pyruvate => Acetyl-CoA. Pyruvate + CoA + NAD+ <=> Acetyl-CoA + CO2 + NADH + H+ (R00209, EC 1.2.1.104). Catalysed by pyruvate dehydrogenase E1 component: PsycPRwf_1404; dihydrolipoyl dehydrogenase: PsycPRwf_0268, PsycPRwf_1769; pyruvate dehydrogenase E2 component (dihydrolipoyllysine-residue acetyltransferase): PsycPRwf_1403.
4. Enzyme N6-(dihydrolipoyl)lysine <=> Enzyme N6-(lipoyl)lysine. Enzyme N6-(dihydrolipoyl)lysine + NAD+ <=> Enzyme N6-(lipoyl)lysine + NADH + H+ (R07618, EC 1.8.1.4). Catalysed by dihydrolipoyl dehydrogenase: PsycPRwf_0268, PsycPRwf_1769.

## Phosphate acetyltransferase-acetate kinase pathway, acetyl-CoA => acetate (module M00579, complete in this genome)
1. Acetyl-CoA <=> Acetyl phosphate. Acetyl-CoA + Orthophosphate <=> CoA + Acetyl phosphate (R00230, EC 2.3.1.8). Catalysed by phosphate acetyltransferase: PsycPRwf_0345.
2. Acetyl phosphate <=> Acetate. ATP + Acetate <=> ADP + Acetyl phosphate (R00315, EC 2.7.2.1). Catalysed by acetate kinase: PsycPRwf_0346.

## CAM (Crassulacean acid metabolism), dark (module M00168, complete in this genome)
1. Phosphoenolpyruvate + CO2 => Oxaloacetate. Orthophosphate + Oxaloacetate <=> H2O + Phosphoenolpyruvate + CO2 (R00345, EC 4.1.1.31). Catalysed by phosphoenolpyruvate carboxylase: PsycPRwf_0561.
2. Oxaloacetate <=> (S)-Malate. (S)-Malate + NAD+ <=> Oxaloacetate + NADH + H+ (R00342, EC 1.1.1.37). Catalysed by malate dehydrogenase: PsycPRwf_1873.

## Further reactions
- (S)-Malate <=> Pyruvate + CO2. (S)-Malate + NADP+ <=> Pyruvate + CO2 + NADPH + H+ (R00216, EC 1.1.1.40). Catalysed by malate dehydrogenase (oxaloacetate-decarboxylating)(NADP+): PsycPRwf_1269.
- Pyruvate <=> Phosphoenolpyruvate. ATP + Pyruvate + H2O <=> AMP + Phosphoenolpyruvate + Orthophosphate (R00199, EC 2.7.9.2). Catalysed by pyruvate, water dikinase: PsycPRwf_0949.
- Pyruvate => Acetyl phosphate. Pyruvate + Orthophosphate + Oxygen <=> Acetyl phosphate + Hydrogen peroxide + CO2 (R00207, EC 1.2.3.3). Catalysed by pyruvate oxidase: PsycPRwf_1595.
- Acetate <=> Acetyl adenylate. ATP + Acetate <=> Diphosphate + Acetyl adenylate (R00316, EC 6.2.1.1). Catalysed by acetyl-CoA synthetase: PsycPRwf_0624, PsycPRwf_0862.
- Acetyl adenylate <=> Acetyl-CoA. Acetyl adenylate + CoA <=> AMP + Acetyl-CoA (R00236, EC 6.2.1.1). Catalysed by acetyl-CoA synthetase: PsycPRwf_0624, PsycPRwf_0862.
- Acetyl-CoA => Acetoacetyl-CoA. 2 Acetyl-CoA <=> CoA + Acetoacetyl-CoA (R00238, EC 2.3.1.9). Catalysed by acetyl-CoA C-acetyltransferase: PsycPRwf_1186, PsycPRwf_1390, PsycPRwf_2011.
- Acetyl-CoA => (S)-Malate. (S)-Malate + CoA <=> Acetyl-CoA + H2O + Glyoxylate (R00472, EC 2.3.3.9). Catalysed by malate synthase: PsycPRwf_1672.
- Acetyl-CoA => Malonyl-CoA. ATP + Acetyl-CoA + HCO3- <=> ADP + Orthophosphate + Malonyl-CoA (R00742, EC 6.4.1.2). Catalysed by acetyl-CoA carboxylase, biotin carboxylase subunit: PsycPRwf_1658, PsycPRwf_2223; acetyl-CoA carboxylase carboxyl transferase subunit alpha: PsycPRwf_0332; acetyl-CoA carboxylase carboxyl transferase subunit beta: PsycPRwf_0757; acetyl-CoA carboxylase biotin carboxyl carrier protein: PsycPRwf_1657, PsycPRwf_2222, PsycPRwf_2228.
- Acetyl-CoA => alpha-Isopropylmalate. alpha-Isopropylmalate + CoA <=> Acetyl-CoA + 3-Methyl-2-oxobutanoic acid + H2O (R01213, EC 2.3.3.13). Catalysed by 2-isopropylmalate synthase: PsycPRwf_1019.
- Pyruvate <=> (R)-Lactate. (R)-Lactate + Quinone <=> Pyruvate + Hydroquinone (R11591, EC 1.1.5.12). Catalysed by D-lactate dehydrogenase (quinone): PsycPRwf_1080.
- (R)-Lactate => Pyruvate. (R)-Lactate + 2 Ferricytochrome c <=> Pyruvate + 2 Ferrocytochrome c + 2 H+ (R00197, EC 1.1.2.4). Catalysed by D-lactate dehydrogenase (cytochrome): PsycPRwf_2348.
- (R)-Lactate <=> Pyruvate. (R)-Lactate + NAD+ <=> Pyruvate + NADH + H+ (R00704, EC 1.1.1.28). Catalysed by D-lactate dehydrogenase (quinone): PsycPRwf_1080.
- (S)-Malate <=> Fumarate. (S)-Malate <=> Fumarate + H2O (R01082, EC 4.2.1.2). Catalysed by fumarate hydratase, class II: PsycPRwf_1975.
- Acetaldehyde <=> Acetate. Acetaldehyde + NADP+ + H2O <=> Acetate + NADPH + H+ (R00711, EC 1.2.1.-). Catalysed by aldehyde dehydrogenase: PsycPRwf_1192.
- Ethanol <=> Acetaldehyde. Ethanol + NAD+ <=> Acetaldehyde + NADH + H+ (R00754, EC 1.1.1.1). Catalysed by S-(hydroxymethyl)glutathione dehydrogenase / alcohol dehydrogenase: PsycPRwf_1032; alcohol dehydrogenase: PsycPRwf_1071.
- (R)-S-Lactoylglutathione => (R)-Lactate. (R)-S-Lactoylglutathione + H2O <=> Glutathione + (R)-Lactate (R01736, EC 3.1.2.6). Catalysed by hydroxyacylglutathione hydrolase: PsycPRwf_1411.
- (R)-S-Lactoylglutathione <=> Methylglyoxal. (R)-S-Lactoylglutathione <=> Glutathione + Methylglyoxal (R02530, EC 4.4.1.5). Catalysed by lactoylglutathione lyase: PsycPRwf_0406.

## Other genes on the map
- PsycPRwf_1682: FMN-dependent alpha-hydroxy acid dehydrogenase [K29125; EC 1.1.5.15]

## Modules complete in this genome
- Phosphate acetyltransferase-acetate kinase pathway, acetyl-CoA => acetate (M00579)
- CAM (Crassulacean acid metabolism), dark (M00168)
- Pyruvate oxidation, pyruvate => acetyl-CoA (M00307)
